Pathway: Sulfur cycle - Paracoccus qomolangmaensis
KEGG pathway pqo01320
Organism: Paracoccus qomolangmaensis (Prokaryotes > Bacteria > Alphaproteobacteria > Paracoccus)
Projected from a reference pathway through KEGG orthologs, so not all of it need apply to this organism.
Only part of this genome's gene assignments is listed here.
Class: Pathway map

Reactions
Sulfate => Adenylyl sulfate. ATP + Sulfate <=> Diphosphate + Adenylyl sulfate (R00529, EC 2.7.7.4). Catalysed by bifunctional enzyme CysN/CysC: cysN (PXD02_00540); sulfate adenylyltransferase subunit 2: cysD (PXD02_00545).
Adenylyl sulfate => 3'-Phosphoadenylyl sulfate. ATP + Adenylyl sulfate <=> ADP + 3'-Phosphoadenylyl sulfate (R00509, EC 2.7.1.25). Catalysed by bifunctional enzyme CysN/CysC: cysN.
